Aminoacyl-tRNA biosynthesis - Bradyrhizobium sp. ORS 278
KEGG pathway bra00970
Organism: Bradyrhizobium sp. ORS 278 (Prokaryotes > Bacteria > Alphaproteobacteria > Bradyrhizobium)
Genes are placed on KEGG's reference pathway by orthology. The organism may not use every step.
Class: Genetic Information Processing > Translation

## Reactions
L-Tyrosine => L-Tyrosyl-tRNA(Tyr). ATP + L-Tyrosine + tRNA(Tyr) <=> AMP + Diphosphate + L-Tyrosyl-tRNA(Tyr) (R02918, EC 6.1.1.1). Catalysed by tyrosyl-tRNA synthetase: tyrS (BRADO3532).
L-Alanine => L-Alanyl-tRNA. ATP + L-Alanine + tRNA(Ala) <=> AMP + Diphosphate + L-Alanyl-tRNA (R03038, EC 6.1.1.7). Catalysed by alanyl-tRNA synthetase: alaS (BRADO4981).
L-Arginine => L-Arginyl-tRNA(Arg). ATP + L-Arginine + tRNA(Arg) <=> AMP + Diphosphate + L-Arginyl-tRNA(Arg) (R03646, EC 6.1.1.19). Catalysed by arginyl-tRNA synthetase: argS (BRADO4052).
L-Asparaginyl-tRNA(Asn) => L-Aspartyl-tRNA(Asn). L-Asparaginyl-tRNA(Asn) + L-Glutamate + Orthophosphate + ADP <=> L-Aspartyl-tRNA(Asn) + L-Glutamine + ATP + H2O (R04212, EC 6.3.5.6). Catalysed by aspartyl-tRNA(Asn)/glutamyl-tRNA(Gln) amidotransferase subunit A: BRADO0868, BRADO0908, BRADO2587, BRADO2916, BRADO4401, gatA (BRADO4489); aspartyl-tRNA(Asn)/glutamyl-tRNA(Gln) amidotransferase subunit B: gatB (BRADO4486); aspartyl-tRNA(Asn)/glutamyl-tRNA(Gln) amidotransferase subunit C: gatC (BRADO4491).
L-Cysteine => L-Cysteinyl-tRNA(Cys). ATP + L-Cysteine + tRNA(Cys) <=> AMP + Diphosphate + L-Cysteinyl-tRNA(Cys) (R03650, EC 6.1.1.16). Catalysed by cysteinyl-tRNA synthetase: cysS (BRADO4699).
L-Glutamine => Glutaminyl-tRNA. ATP + L-Glutamine + tRNA(Gln) <=> AMP + Diphosphate + Glutaminyl-tRNA (R03652, EC 6.1.1.18). Catalysed by glutaminyl-tRNA synthetase: glnS (BRADO4124).
Glutaminyl-tRNA => L-Glutamyl-tRNA(Gln). Glutaminyl-tRNA + L-Glutamate + Orthophosphate + ADP <=> L-Glutamyl-tRNA(Gln) + L-Glutamine + ATP + H2O (R03905, EC 6.3.5.7). Catalysed by aspartyl-tRNA(Asn)/glutamyl-tRNA(Gln) amidotransferase subunit A: BRADO0868, BRADO0908, BRADO2587, BRADO2916, BRADO4401, gatA; aspartyl-tRNA(Asn)/glutamyl-tRNA(Gln) amidotransferase subunit B: gatB; aspartyl-tRNA(Asn)/glutamyl-tRNA(Gln) amidotransferase subunit C: gatC.
Glycine => Glycyl-tRNA(Gly). ATP + Glycine + tRNA(Gly) <=> AMP + Diphosphate + Glycyl-tRNA(Gly) (R03654, EC 6.1.1.14). Catalysed by glycyl-tRNA synthetase alpha chain: glyQ (BRADO2029); glycyl-tRNA synthetase beta chain: glyS (BRADO2031).
L-Histidine => L-Histidyl-tRNA(His). ATP + L-Histidine + tRNA(His) <=> AMP + Diphosphate + L-Histidyl-tRNA(His) (R03655, EC 6.1.1.21). Catalysed by histidyl-tRNA synthetase: hisS (BRADO6038).
L-Isoleucine => L-Isoleucyl-tRNA(Ile). ATP + L-Isoleucine + tRNA(Ile) <=> AMP + Diphosphate + L-Isoleucyl-tRNA(Ile) (R03656, EC 6.1.1.5). Catalysed by isoleucyl-tRNA synthetase: ileS (BRADO6067).
L-Leucine => L-Leucyl-tRNA. ATP + L-Leucine + tRNA(Leu) <=> AMP + Diphosphate + L-Leucyl-tRNA (R03657, EC 6.1.1.4). Catalysed by leucyl-tRNA synthetase: leuS (BRADO0189).
L-Lysine => L-Lysyl-tRNA. ATP + L-Lysine + tRNA(Lys) <=> AMP + Diphosphate + L-Lysyl-tRNA (R03658, EC 6.1.1.6). Catalysed by lysyl-tRNA synthetase, class I: lysS (BRADO6745).
L-Methionine => L-Methionyl-tRNA. ATP + L-Methionine + tRNA(Met) <=> AMP + Diphosphate + L-Methionyl-tRNA (R03659, EC 6.1.1.10). Catalysed by methionyl-tRNA synthetase: BRADO3829.
L-Methionyl-tRNA + 10-Formyltetrahydrofolate <=> Tetrahydrofolate + N-Formylmethionyl-tRNA (R03940, EC 2.1.2.9). Catalysed by methionyl-tRNA formyltransferase: fmt (BRADO0771), BRADO3974, conserved hypothetical protein (BRADO4895).
L-Phenylalanine => L-Phenylalanyl-tRNA(Phe). ATP + L-Phenylalanine + tRNA(Phe) <=> AMP + Diphosphate + L-Phenylalanyl-tRNA(Phe) (R03660, EC 6.1.1.20). Catalysed by phenylalanyl-tRNA synthetase alpha chain: pheS (BRADO0139); phenylalanyl-tRNA synthetase beta chain: pheT (BRADO0141).
L-Proline => L-Prolyl-tRNA(Pro). ATP + L-Proline + tRNA(Pro) <=> AMP + Diphosphate + L-Prolyl-tRNA(Pro) (R03661, EC 6.1.1.15). Catalysed by prolyl-tRNA synthetase: proS (BRADO4154).
L-Serine => L-Seryl-tRNA(Ser). ATP + L-Serine + tRNA(Ser) <=> AMP + Diphosphate + L-Seryl-tRNA(Ser) (R03662, EC 6.1.1.11). Catalysed by seryl-tRNA synthetase: serS (BRADO4044).
L-Threonine => L-Threonyl-tRNA(Thr). ATP + L-Threonine + tRNA(Thr) <=> AMP + Diphosphate + L-Threonyl-tRNA(Thr) (R03663, EC 6.1.1.3). Catalysed by threonyl-tRNA synthetase: thrS (BRADO2971), BRADO3294.
L-Tryptophan => L-Tryptophanyl-tRNA(Trp). ATP + L-Tryptophan + tRNA(Trp) <=> AMP + Diphosphate + L-Tryptophanyl-tRNA(Trp) (R03664, EC 6.1.1.2). Catalysed by tryptophanyl-tRNA synthetase: trpS (BRADO0033).
L-Valine => L-Valyl-tRNA(Val). ATP + L-Valine + tRNA(Val) <=> AMP + Diphosphate + L-Valyl-tRNA(Val) (R03665, EC 6.1.1.9). Catalysed by valyl-tRNA synthetase: valS (BRADO3881).
L-Aspartate => L-Aspartyl-tRNA(Asp). tRNA(Asp) + L-Aspartate + ATP <=> L-Aspartyl-tRNA(Asp) + Diphosphate + AMP (R05577, EC 6.1.1.12). Catalysed by aspartyl-tRNA synthetase: aspS (BRADO3359).
L-Glutamate => L-Glutamyl-tRNA(Glu). tRNA(Glu) + L-Glutamate + ATP <=> L-Glutamyl-tRNA(Glu) + Diphosphate + AMP (R05578, EC 6.1.1.17). Catalysed by glutamyl-tRNA synthetase: gltX (BRADO4125).
L-Serine => L-Seryl-tRNA(Sec). ATP + L-Serine + tRNA(Sec) <=> AMP + Diphosphate + L-Seryl-tRNA(Sec) (R08218, EC 6.1.1.11). Catalysed by seryl-tRNA synthetase: serS.

## Other genes on the map
BRADOtRNA1: tRNA-Ala [K14218]
BRADOtRNA2: tRNA-Ala [K14218]
BRADOtRNA27: tRNA-Ala [K14218]
BRADOtRNA33: tRNA-Ala [K14218]
BRADOtRNA18: tRNA-Arg [K14219]
BRADOtRNA43: tRNA-Arg [K14219]
BRADOtRNA48: tRNA-Arg [K14219]
BRADOtRNA5: tRNA-Arg [K14219]
BRADOtRNA6: tRNA-Arg [K14219]
BRADOtRNA17: tRNA-Asn [K14220]
BRADOtRNA38: tRNA-Asp [K14221]
BRADOtRNA39: tRNA-Cys [K14222]
BRADOtRNA10: tRNA-Gln [K14223]
BRADOtRNA19: tRNA-Gln [K14223]
BRADOtRNA15: tRNA-Glu [K14224]
BRADOtRNA8: tRNA-Glu [K14224]
BRADOtRNA12: tRNA-Gly [K14225]
BRADOtRNA24: tRNA-Gly [K14225]
BRADOtRNA3: tRNA-Gly [K14225]
BRADOtRNA7: tRNA-His [K14226]
BRADOtRNA26: tRNA-Ile [K14227]
BRADOtRNA32: tRNA-Ile [K14227]
BRADOtRNA14: tRNA-Leu [K14228]
BRADOtRNA21: tRNA-Leu [K14228]
BRADOtRNA36: tRNA-Leu [K14228]
BRADOtRNA45: tRNA-Leu [K14228]
BRADOtRNA50: tRNA-Leu [K14228]
BRADOtRNA31: tRNA-Lys [K14229]
BRADOtRNA41: tRNA-Lys [K14229]
BRADOtRNA20: tRNA-Met [K14230]
BRADOtRNA28: tRNA-Met [K14230]
BRADOtRNA30: tRNA-Met [K14230]
BRADOtRNA25: tRNA-Phe [K14231]
BRADOtRNA16: tRNA-Pro [K14232]
BRADOtRNA35: tRNA-Pro [K14232]
BRADOtRNA9: tRNA-Pro [K14232]
BRADOtRNA23: tRNA-Ser [K14233]
BRADOtRNA34: tRNA-Ser [K14233]
BRADOtRNA4: tRNA-Ser [K14233]
BRADOtRNA40: tRNA-Ser [K14233]
BRADOtRNA22: tRNA-Thr [K14234]
BRADOtRNA44: tRNA-Thr [K14234]
BRADOtRNA49: tRNA-Thr [K14234]
BRADOtRNA13: tRNA-Trp [K14235]
BRADOtRNA11: tRNA-Tyr [K14236]
BRADOtRNA29: tRNA-Val [K14237]
BRADOtRNA37: tRNA-Val [K14237]
BRADOtRNA46: tRNA-Val [K14237]

## Compounds on the reference map, across all species
L-Glutamate; Glycine; L-Alanine; L-Lysine; L-Aspartate; L-Arginine; L-Glutamine; L-Serine; L-Methionine; L-Tryptophan; L-Phenylalanine; L-Tyrosine; L-Cysteine; Tetrahydrofolate; L-Leucine; L-Histidine; L-Proline; L-Asparagine; L-Valine; L-Threonine; 10-Formyltetrahydrofolate; L-Isoleucine; L-Alanyl-tRNA; O-Phospho-L-serine; L-Lysyl-tRNA; L-Leucyl-tRNA; L-Arginyl-tRNA(Arg); Glutaminyl-tRNA; Glycyl-tRNA(Gly); L-Methionyl-tRNA; L-Seryl-tRNA(Ser); L-Valyl-tRNA(Val); L-Prolyl-tRNA(Pro); L-Tyrosyl-tRNA(Tyr); L-Aspartyl-tRNA(Asp); L-Glutamyl-tRNA(Glu); L-Histidyl-tRNA(His); L-Threonyl-tRNA(Thr); L-Cysteinyl-tRNA(Cys); L-Isoleucyl-tRNA(Ile); N-Formylmethionyl-tRNA; L-Asparaginyl-tRNA(Asn); L-Phenylalanyl-tRNA(Phe); L-Tryptophanyl-tRNA(Trp); L-Glutamyl-tRNA(Gln); L-Aspartyl-tRNA(Asn); L-Seryl-tRNA(Sec); L-Selenocysteinyl-tRNA(Sec); L-Pyrrolysine; O-Phosphoseryl-tRNA(Sec); O-Phosphoseryl-tRNA(Cys); L-Pyrrolysyl-tRNA(Pyl)
